One subsystem of blankName (saracardoso/Metabolic_Models), a genome-scale metabolic model of Homo sapiens: 52 reactions and 48 genes.

reaction | equation | compartment | EC | gene rule | PMID
MAR03747 | AKG + valine -> 3-methyl-2-oxobutyrate + glutamate | cytosol | 2.6.1.42 | BCAT1 | -
Formation of 2-Hydroxy-Isovalerate | 3-methyl-2-oxobutyrate + H+ + NADH <-> NAD+ + 2-Hydroxy-Isovalerate | cytosol | 1.1.1.27 | (LDHB and LDHA) or LDHB or LDHA or UEVLD or LDHC or LDHAL6A or LDHAL6B | 1429566
MAR03777 | AKG + isoleucine -> 2-oxo-3-methylvalerate + glutamate | cytosol | 2.6.1.42 | BCAT1 | -
Formation of 2-Hydroxy-3-Methyl-Valerate | 2-oxo-3-methylvalerate + H+ + NADH -> NAD+ + 2-Hydroxy-3-Methyl-Valerate | cytosol | 1.1.1.27 | (LDHB and LDHA) or LDHB or LDHA or UEVLD or LDHC or LDHAL6A or LDHAL6B | 1429566 Closed in the default model.
MAR04797 | 2-methyl-3-oxopropanoate + H2O + NAD+ -> 2 H+ + methylmalonate + NADH | cytosol | 1.2.1.3 | ALDH3A2 or ALDH2 or ALDH1B1 or ALDH9A1 or ALDH7A1 | 10947204, 10989432, 1527093, 16683190, 8120000, 8155713, 8634152, 9787093 Closed in the default model.
MAR06923 | AKG + leucine -> 4-methyl-2-oxopentanoate + glutamate | cytosol | 2.6.1.42, 2.6.1.6 | BCAT1 | -
MAR06924 | 4-methyl-2-oxopentanoate + O2 -> beta-hydroxy-beta-methylbutyrate + CO2 | cytosol | 1.13.11.- | ALOXE3 or ALOX12B or IDO2 | 11027593, 11027593, 11027593, 11027593
MAR03769 | 3-methylcrotonyl-CoA + ubiquinol -> isovaleryl-CoA + ubiquinone | mitochondria | 1.3.8.4 | IVD | 3597357, 9214289 Closed in the default model.
MAR03773 | 3-methylcrotonyl-CoA + ATP + HCO3- -> 3-methylglutaconyl-CoA + ADP + H+ + Pi | mitochondria | 6.4.1.4 | MCCC1 and MCCC2 | 11401427
MAR03775 | 3-methylglutaconyl-CoA + H2O <-> HMG-CoA | mitochondria | 4.2.1.18 | AUH | 3071703
Formation of 3-Methyl-Glutaconate | 3-methylglutaconyl-CoA + H2O -> CoA + H+ + 3-Methyl-Glutaconate | mitochondria | - | - | 7603789 Closed in the default model.
MAR03790 | 2-methyl-3-oxopropanoate + H2O + O2 -> H+ + H2O2 + methylmalonate | cytosol | 1.2.3.1 | AOX1 | 11569919, 16143537 Closed in the default model.
Glycine N-Acyltransferase, Phenylacetate | glycine + phenylacetyl-CoA -> CoA + H+ + Phenylacetylglycine_phacgly | cytosol | 2.3.1.13 | - | - Closed in the default model.
Formation of 3-Hydroxy-3-Methyl-Glutarate | H2O + HMG-CoA -> CoA + H+ + 3-Hydroxy-3-Methyl-Glutarate | cytosol | - | - | 11755680, 20470824
Formation of 3-Methyl-Glutarate | H+ + NADPH + 3-Methyl-Glutaconate -> NADP+ + 3-Methyl-Glutarate | cytosol | - | - | 20882351, 21050883 Closed in the default model.
Formation of 3-Hydroxy-Isovalerate | H2O + 3-Hydroxyisovaleryl Coenzyme A -> CoA + H+ + 3-Hydroxyisovaleric Acid | mitochondria | - | - | 4684367, 7116632 Closed in the default model.
MAR03206 | 2-methylacetoacetyl-CoA + CoA -> acetyl-CoA + propanoyl-CoA | mitochondria | 2.3.1.16 | HADHA and HADHB and ACAA2 | 10064897, 1121274, 15043762, 2575092, 6378901, 7958339
Acetylation of Isoleucine | acetyl-CoA + isoleucine -> CoA + H+ + Acetyl Isoleucine (Chemspider Id: 9964364) | mitochondria | - | - | 24816252 Closed in the default model.
Acetylation of Leucine | acetyl-CoA + leucine -> CoA + H+ + N-Acetylleucine | mitochondria | - | - | 24816252 Closed in the default model.
MAR03208 | ATP + HCO3- + propanoyl-CoA -> ADP + H+ + methylmalonyl-CoA + Pi | mitochondria | 6.4.1.3 | PCCB and PCCA | 2740237, 6765947
MAR03213 | methylmalonyl-CoA -> (R)-methylmalonyl-CoA | mitochondria | 5.1.99.1 | MCEE | 11481338, 2862845, 3071715, 13934211, 11481338
MAR03215 | (R)-methylmalonyl-CoA -> succinyl-CoA | mitochondria | 5.4.99.2 | MMUT | 2453061, 6124211, 9285782
MAR08787 | H+ + methylmalonyl-CoA -> CO2 + propanoyl-CoA | mitochondria | 4.1.1.9 | MLYCD | -
MAR03211 | propanoyl-CoA + ubiquinone -> acrylyl-CoA + ubiquinol | mitochondria | 1.3.8.7 | ACADM | 10502673, 3597357, 4062874 Closed in the default model.
MAR03796 | AMP + H+ + propanoyl-CoA -> CoA + propinol adenylate | mitochondria | 6.2.1.1, 6.2.1.17 | ACSS3 or ACSS2 or ACSS1 | 10843999, 1924964, 2009071, 2884217, 7341659 Closed in the default model.
(S)-Methylmalonyl Coenzyme A Hydrolase | H2O + methylmalonyl-CoA -> CoA + H+ + methylmalonate | mitochondria | 3.1.2.17 | - | 3071714, 6885824 Closed in the default model.
MAR03763 | CoA + H+ + methylmalonate -> (R)-methylmalonyl-CoA + H2O | mitochondria | 3.1.2.17, 1.2.1.18 | ALDH6A1 | 3071714, 6885824 Closed in the default model.
MAR03744 | AKG + valine -> 3-methyl-2-oxobutyrate + glutamate | mitochondria | 2.6.1.42 | BCAT2 | 12234469, 12504794, 8938168, 9681479, 974100 Closed in the default model.
MAR03748 | 3-methyl-2-oxobutyrate + CoA + NAD+ -> CO2 + isobutyryl-CoA + NADH | mitochondria | 1.2.1.25 | BCKDHB and TMEM91 and BCKDHA | - Closed in the default model.
MAR06417 | CoA + S-(2-methylpropanoyl)-dihydrolipoamide <-> dihydrolipoamide + isobutyryl-CoA | mitochondria | 2.3.1.168 | DBT | 9665099, 2699399, 9665099, 2699399
MAR03751 | isobutyryl-CoA + ubiquinone -> methacrylyl-CoA + ubiquinol | mitochondria | 1.3.8.1, 1.3.99.12 | ACADS or ACADSB | 12855692, 6401712, 6874697, 3597357
MAR03753 | H2O + methacrylyl-CoA -> 3-hydroxyisobutyryl-CoA | mitochondria | 4.2.1.17 | HADHA and EHHADH and ECHS1 | 10671535, 12467702
MAR03755 | 3-hydroxyisobutyryl-CoA + H2O -> 3-hydroxyisobutyrate + CoA + H+ | mitochondria | 3.1.2.4 | HIBCH | 11580916, 8188708
MAR03757 | 3-hydroxyisobutyrate + NAD+ -> 2-methyl-3-oxopropanoate + H+ + NADH | mitochondria | 1.1.1.31, 1.1.1.35 | HSD17B10 or HIBADH or HADH | 10329704, 10989433, 16466957, 16794601, 6773478, 8313870, 8687463
MAR03761 | 2-methyl-3-oxopropanoate + CoA + NAD+ -> (R)-methylmalonyl-CoA + H+ + NADH | mitochondria | 1.2.1.18 | ALDH6A1 | 10989432, 2768248
MAR03795 | 2-methyl-3-oxopropanoate + CoA + NAD+ -> CO2 + NADH + propanoyl-CoA | mitochondria | 1.2.1.27 | ALDH6A1 | 10989432, 1527093, 2768248, 8120000 Closed in the default model.
MAR08088 | 2-methyl-3-oxopropanoate + glutamate <-> AKG + L-3-amino-isobutanoate | mitochondria | 2.6.1.22 | ABAT | -
MAR03778 | AKG + isoleucine -> 2-oxo-3-methylvalerate + glutamate | mitochondria | 2.6.1.42 | BCAT2 | 12234469, 12504794, 8938168, 9681479, 974100 Closed in the default model.
MAR06419 | 2-oxo-3-methylvalerate + H+ + lipoamide -> CO2 + S-(2-methylbutanoyl)-dihydrolipoamide | mitochondria | 1.2.4.4 | BCKDHB and TMEM91 and BCKDHA | 11839747, 12387880, 15576032
MAR06420 | CoA + S-(2-methylbutanoyl)-dihydrolipoamide -> 2-methylbutyryl-CoA + dihydrolipoamide | mitochondria | 2.3.1.168 | DBT | 1943690
MAR03783 | 2-methylbutyryl-CoA + ubiquinone <-> tiglyl-CoA + ubiquinol | mitochondria | 1.3.8.1, 1.3.99.12 | ACADS or ACADSB | 6401712
MAR03785 | H2O + tiglyl-CoA -> (S)-3-hydroxy-2-methylbutyryl-CoA | mitochondria | 4.2.1.17 | HADHA and EHHADH and ECHS1 | 10671535, 12467702
MAR03823 | (S)-3-hydroxy-2-methylbutyryl-CoA + NAD+ <-> 2-methylacetoacetyl-CoA + H+ + NADH | mitochondria | 1.1.1.178, 1.1.1.35 | HSD17B10 or HADH | 10329704, 7639524, 8687463
Formation of 2-Methyl-3-Hydroxy-Butyrate | (S)-3-hydroxy-2-methylbutyryl-CoA + H2O -> CoA + H+ + 2-Methyl-3-Hydroxy-Butyrate | mitochondria | - | - | 10755375, 1861461, 8487503 Closed in the default model.
MAR03780 | 2-oxo-3-methylvalerate + CoA + NAD+ -> 2-methylbutyryl-CoA + CO2 + NADH | mitochondria | 1.2.1.25 | BCKDHB and TMEM91 and BCKDHA | - Closed in the default model.
MAR03792 | 2-methyl-3-oxopropanoate + glutamate <-> AKG + D-3-amino-isobutanoate | mitochondria | 2.6.1.22, 2.6.1.40 | AGXT2 or ABAT | 5773299
MAR03765 | AKG + leucine -> 4-methyl-2-oxopentanoate + glutamate | mitochondria | 2.6.1.42, 2.6.1.6 | BCAT2 | 12234469, 12504794, 8938168, 9681479, 974100 Closed in the default model.
MAR06421 | 4-methyl-2-oxopentanoate + H+ + lipoamide -> CO2 + S-(3-methylbutanoyl)-dihydrolipoamide | mitochondria | 1.2.4.4 | BCKDHB and TMEM91 and BCKDHA | 11839747, 12387880, 15576032
MAR06422 | CoA + S-(3-methylbutanoyl)-dihydrolipoamide -> dihydrolipoamide + isovaleryl-CoA | mitochondria | 2.3.1.168 | DBT | 1943690
MAR03767 | 4-methyl-2-oxopentanoate + CoA + NAD+ -> CO2 + isovaleryl-CoA + NADH | mitochondria | 1.2.1.25 | BCKDHB and TMEM91 and BCKDHA | -
MAR03759 | 2-methyl-3-oxopropanoate + H2O + NAD+ -> 2 H+ + methylmalonate + NADH | mitochondria | 1.2.1.3, 1.2.3.1 | ALDH3A2 or ALDH2 or ALDH1B1 or AOX1 or ALDH9A1 or ALDH7A1 | 10947204, 10989432, 1527093, 16683190, 8120000, 8155713, 8634152, 9787093
MAR06416 | 3-methyl-2-oxobutyrate + H+ + lipoamide -> CO2 + S-(2-methylpropanoyl)-dihydrolipoamide | mitochondria | 1.2.4.4 | BCKDHB and TMEM91 and BCKDHA | 11839747, 12387880, 15576032

Subsystem: Valine, leucine, and isoleucine metabolism